Cardiolipin Biosynthesis CL(a-13:0/i-20:0/i-15:0/i-12:0)[rac] (SMP0476958)

Organism: Homo sapiens
Category: Metabolite Pathway / Metabolic

Description
Cardiolipin (CL) is an important component of the inner mitochondrial membrane where it constitutes about 20% of the total lipid composition. It is essential for the optimal function of numerous enzymes that are involved in mitochondrial energy metabolism (Wikipedia). Cardiolipin biosynthesis occurs mainly in the mitochondria, but there also exists an alternative synthesis route for CDP-diacylglycerol that takes place in the endoplasmic reticulum. This second route may supplement this pathway. All membrane-localized enzymes are coloured dark green in the image. First, dihydroxyacetone phosphate (or glycerone phosphate) from glycolysis is used by the cytosolic enzyme glycerol-3-phosphate dehydrogenase [NAD(+)] to synthesize sn-glycerol 3-phosphate. Second, the mitochondrial outer membrane enzyme glycerol-3-phosphate acyltransferase esterifies an acyl-group to the sn-1 position of sn-glycerol 3-phosphate to form 1-acyl-sn-glycerol 3-phosphate (lysophosphatidic acid or LPA). Third, the enzyme 1-acyl-sn-glycerol-3-phosphate acyltransferase converts LPA into phosphatidic acid (PA or 1,2-diacyl-sn-glycerol 3-phosphate) by esterifying an acyl-group to the sn-2 position of the glycerol backbone. PA is then transferred to the inner mitochondrial membrane to continue cardiolipin synthesis. Fourth, magnesium-dependent phosphatidate cytidylyltransferase catalyzes the conversion of PA into CDP-diacylglycerol. Fifth, CDP-diacylglycerol--glycerol-3-phosphate 3-phosphatidyltransferase synthesizes phosphatidylglycerophosphate (PGP). Sixth, phosphatidylglycerophosphatase and protein-tyrosine phosphatase dephosphorylates PGP to form phosphatidylglycerol (PG). Last, cardiolipin synthase catalyzes the synthesis of cardiolipin by transferring a phosphatidyl group from a second CDP-diacylglycerol to PG. It requires a divalent metal cation cofactor.

Proteins
Glycerol-3-phosphate dehydrogenase [NAD(+)], cytoplasmic (GPD1, P21695); 1-Acyl-sn-glycerol-3-phosphate acyltransferase epsilon (AGPAT5, Q9NUQ2); Phosphatidate cytidylyltransferase 2 (CDS2, O95674); CDP-diacylglycerol--glycerol-3-phosphate 3-phosphatidyltransferase, mitochondrial (PGS1, Q32NB8); Phosphatidylglycerophosphatase and protein-tyrosine phosphatase 1 (PTPMT1, Q8WUK0); Cardiolipin synthase (CRLS1, Q9UJA2); Glycerol-3-phosphate acyltransferase

Genes in the diagram
GPAM

Metabolites
Anteisotridecanoyl-CoA; CDP-DG(a-13:0/i-20:0); CDP-DG(i-15:0/i-12:0); Coenzyme A; Cytidine monophosphate; Cytidine triphosphate; Dihydroxyacetone phosphate; Glycerol 3-phosphate; Hydrogen Ion; Isoeicosanoyl-CoA; LysoPA(a-13:0/0:0); NAD; NADH; PA(a-13:0/i-20:0); PG(16:0/16:0); PGP(a-13:0/i-20:0); Phosphate; Pyrophosphate; Water

Reactions among these elements
1. Dihydroxyacetone phosphate + NADH => Glycerol 3-phosphate + NAD; catalyst: Glycerol-3-phosphate dehydrogenase [NAD(+)], cytoplasmic (GPD1)
2. Anteisotridecanoyl-CoA + Glycerol 3-phosphate => Coenzyme A + LysoPA(a-13:0/0:0); catalyst: Glycerol-3-phosphate acyltransferase (GPAM)
3. LysoPA(a-13:0/0:0) + Isoeicosanoyl-CoA => PA(a-13:0/i-20:0) + Coenzyme A; catalyst: 1-Acyl-sn-glycerol-3-phosphate acyltransferase epsilon (AGPAT5)
4. Cytidine triphosphate + PA(a-13:0/i-20:0) => Pyrophosphate + CDP-DG(a-13:0/i-20:0); catalyst: Phosphatidate cytidylyltransferase 2 (CDS2)
5. CDP-DG(a-13:0/i-20:0) + Glycerol 3-phosphate => PGP(a-13:0/i-20:0) + Cytidine monophosphate; catalyst: CDP-diacylglycerol--glycerol-3-phosphate 3-phosphatidyltransferase, mitochondrial (PGS1)

References
PMID 16678169, PMID 21173190, PMID 22409430, PMID 16460752, PMID 24549054, PMID 7772607, PMID 14702039, PMID 17974005